Glutathione metabolism in an organism or community that the file does not name
Subsystem of allOutput (diCenzo-GC/S_meliloti_pSymA_swapping), a genome-scale metabolic model of an organism or community that the file does not name. It holds 6 reactions and 11 genes.
The model file names no subsystems; reactions are grouped by the subsystem or pathway that their identifiers have in BiGG, VMH, KEGG or MetaCyc, so a group may be only a fragment of its pathway.

1. 5-Oxoproline amidohydrolase (ATP-hydrolysing), EC 3.5.2.9
   2 H2O + ATP + 5-Oxoproline => H+ + Phosphate + ADP + L-Glutamate  (cytosol)
   Genes: Annotated_BL225C.CDS.13350

2. glutathione hydralase (periplasmic), EC 2.3.2.2, 3.4.19.13
   GSH + H2O <=> L-Glutamate + Cys-Gly  (cytosol)
   Genes: Annotated_BL225C.CDS.13445

3. L-Glutamate:L-cysteine gamma-ligase (ADP-forming), EC 6.3.2.2
   ATP + L-Glutamate + L-Cysteine => H+ + Phosphate + ADP + gamma-Glutamylcysteine  (cytosol)
   Genes: smc00825 or (smc00825)

4. gamma-L-Glutamyl-L-cysteine:glycine ligase (ADP-forming), EC 6.3.2.3
   ATP + Glycine + gamma-Glutamylcysteine => GSH + H+ + Phosphate + ADP  (cytosol)
   Genes: smc00419 or (smc00419)

5. glutathione:NADP+ oxidoreductase, EC 1.6.4.2, 1.8.1.7
   NADP + 2 GSH <=> NADPH + Oxidized glutathione + H+  (cytosol)
   Genes: smc00154 or (smc00154)

6. membrane alanyl aminopeptidase, EC 3.4.11.1, 3.4.11.2, 3.4.11.23
   H2O + Cys-Gly <=> Glycine + L-Cysteine  (cytosol)
   Genes: (smc02825 or Annotated_BL225C.CDS.11821 or smc02370 or (Annotated_BL225C.CDS.12275 or smc00298) or smc00585) or ((smc02825 or smc02370 or (smc00298) or smc00585))

Genes: smc00154, Annotated_BL225C.CDS.13350, Annotated_BL225C.CDS.13445, smc00419, smc00825, smc02825, Annotated_BL225C.CDS.11821, smc02370, Annotated_BL225C.CDS.12275, smc00298, smc00585